Xenobiotics metabolism in Escherichia coli KTE124
Subsystem of AGORA2 Escherichia coli KTE124, a genome-scale metabolic model of Escherichia coli KTE124, version 2.01. It holds 34 reactions and 42 genes.

reaction | equation | compartment | EC | gene rule | PMID
AMMCL: 2-Aryl-2-methylmalonate carboxy-lyase | 2-Aryl-2-methylmalonate + proton ⇌ 2-Arylpropionate + Carbon dioxide | cytosol | - | WP_001283506.1 or WIM_RS10935 | -
APOR: alcophosphamide:NAD+ oxidoreductase | Aldophosphamide + proton + Nicotinamide adenine dinucleotide - reduced ⇌ Alcophosphamide + Nicotinamide adenine dinucleotide | cytosol | - | WP_001288714.1 or WP_000234746.1 or WIM_RS04930 or WP_001528388.1 or WIM_RS03315 or WIM_RS17045 or WIM_RS19970 or WP_000737369.1 or WIM_RS15990 or WIM_RS21635 or WIM_RS01210 | -
CBZALDDH: 2-carboxybenzaldehyde dehydrogenase | Water + Nicotinamide adenine dinucleotide + o-Formylbenzoic acid ⇌ 2 proton + Nicotinamide adenine dinucleotide - reduced + Phthalate | cytosol | - | WIM_RS05750 or WP_001289179.1 or WP_000799949.1 | -
CHAOR: Cyclohexylamine:oxygen oxidoreductase (deaminating) | Cyclohexylamine + Water + O2 → Cyclohexanone + Hydrogen peroxide + Ammonium | cytosol | - | WP_001094473.1 or WIM_RS10060 | -
CLPOR: cis-3-Chloro-2-propene-1-ol:NAD+ oxidoreductase | cis-3-Chloro-2-propene-1-ol + Nicotinamide adenine dinucleotide ⇌ cis-3-Chloroallyl aldehyde + proton + Nicotinamide adenine dinucleotide - reduced | cytosol | - | WP_000737369.1 or WIM_RS19970 or WIM_RS21635 or WIM_RS01210 or WIM_RS15990 or WP_000234746.1 or WIM_RS04930 or WP_001288714.1 or WIM_RS03315 or WIM_RS17045 or WP_001528388.1 | -
CSPRNAH: Cephalosporin-C acetylhdrolase | Cephalosporin C + Water ⇌ Acetate + Deacetylcephalosporin C + proton | cytosol | - | WP_001298606.1 | -
DCAMT: Malonyl-CoA:3,4-dichloroaniline N-malonyltransferase | 3,4-Dichloroaniline + Malonyl-CoA ⇌ N-(3,4-Dichlorophenyl)-malonamate + Coenzyme A | cytosol | - | WP_000187876.1 or WIM_RS16060 | -
DCMTHCL: Dichloromethane chloride-lyase (chloride-hydrolysing) | Dichloromethane + Water ⇌ 2 Hydrochloric Acid + formaldehyde | cytosol | - | WP_000281692.1 or WIM_RS07695 or WIM_RS03760 | -
FALDOR: formaldehyde:NAD+ oxidoreductase (mycothiol-formylating) | formaldehyde + Mycothiol + Nicotinamide adenine dinucleotide ⇌ proton + Nicotinamide adenine dinucleotide - reduced + S-Formylmycothiol | cytosol | - | WIM_RS05750 or WP_000799949.1 or WP_001289179.1 | -
DHFUAH: 5,6-dihydro-5-fluorouracil amidohydrolase | 5,6-Dihydro-5-fluorouracil + Water ⇌ alpha-Fluoro-beta-ureidopropionic acid + proton | cytosol | - | WIM_RS01785 or WIM_RS13175 | -
DOFCAH: 5-deoxy-5-fluorocytidine aminohydrolase | 5-Deoxy-5-fluorocytidine + Water + proton ⇌ 5-Deoxy-5-fluorouridine + Ammonium | cytosol | - | WIM_RS20585 | -
FASPIH: N-Formimino-L-aspartate iminohydrolase | Water + N-Formimino-L-aspartate ⇌ N-Formyl-L-aspartate + Ammonium | cytosol | - | WIM_RS20645 | -
FDOUPT: ATP:5-fluorodeoxyuridine 5-phosphotransferase | 5-Fluorodeoxyuridine + ATP ⇌ 5-Fluorodeoxyuridine monophosphate + ADP | cytosol | - | WP_001173653.1 | -
FUDNPT: ATP:5-fluorouridine 5-phosphotransferase | 5-Fluorouridine + ATP ⇌ 5-Fluorouridine monophosphate + ADP | cytosol | - | WIM_RS09115 or WP_000808349.1 | -
FUMNPRT: 5-fluorouridine monophosphate:diphosphate phospho-alpha-D-ribosyl-transferase | 5-Fluorouracil + proton + 5-Phospho-alpha-D-ribose 1-diphosphate ⇌ 5-Fluorouridine monophosphate + Diphosphate | cytosol | - | WP_000334221.1 or WIM_RS11195 | -
GEMPPT: ATP:guanidinoethyyl-methyl-phosphate phosphotransferase | ATP + Guanidinoethyl methyl phosphate ⇌ ADP + proton + N-Phosphoguanidinoethyl methyl phosphate | cytosol | - | WP_001296288.1 or WIM_RS10415 | -
HBZLFCL: 4-Hydroxybenzoylformate carboxy-lyase | 4-Hydroxybenzoylformate + proton ⇌ 4-Hydroxybenzaldehyde (iJN746) + Carbon dioxide | cytosol | - | WIM_RS0124660 | -
HMR_7038: Trichloroethanol:NAD+ Oxidoreductase | Chloral Hydrate + proton + Nicotinamide adenine dinucleotide - reduced → Trichloroethanol + Water + Nicotinamide adenine dinucleotide | cytosol | 1.1.1.1 | WIM_RS04930 or WP_000234746.1 or WP_001288714.1 or WIM_RS17045 or WIM_RS03315 or WP_001528388.1 or WP_000737369.1 or WIM_RS19970 or WIM_RS01210 or WIM_RS21635 or WIM_RS15990 | -
HMSALDOR: 4-Hydroxymethylsalicylaldehyde: NAD+ Oxidoreductase | 2-Hydroxy-4-hydroxymethyl-benzaldehyde + Water + Nicotinamide adenine dinucleotide ⇌ 4-Hydroxymethylsalicylate + 2 proton + Nicotinamide adenine dinucleotide - reduced | cytosol | - | WP_001289179.1 or WP_000799949.1 or WIM_RS05750 | -
HNALDOR: 1-Hydroxy-2-naphthaldehyde: NAD+ Oxidoreductase | 1-Hydroxy-2-naphthaldehyde + Water + Nicotinamide adenine dinucleotide ⇌ 1-Hydroxy-2-naphthoate + 2 proton + Nicotinamide adenine dinucleotide - reduced | cytosol | - | WP_000799949.1 or WP_001289179.1 or WIM_RS05750 | -
HOCHCCOAH: 2-hydroxy-6-oxocyclohexane-1-carbonyl-CoA hydrolase (decyclizing) | 6-Oxo-2-hydroxycyclohexane-1-carboxyl-CoA + Water ⇌ 3-Hydroxypimelyl-CoA + proton | cytosol | - | WIM_RS11945 or WIM_RS21560 | -
HPTHOOR: 4-hydroxy-5-phenyltetrahydro-1,3-oxazin-2-one:NAD+ oxidoreductase | 4-Hydroxy-5-phenyltetrahydro-1,3-oxazin-2-one + Nicotinamide adenine dinucleotide ⇌ 5-Phenyl-1,3-oxazinane-2,4-dione + proton + Nicotinamide adenine dinucleotide - reduced | cytosol | - | WIM_RS21635 or WIM_RS01210 or WIM_RS15990 or WP_000737369.1 or WIM_RS19970 or WIM_RS03315 or WIM_RS17045 or WP_001528388.1 or WP_000234746.1 or WIM_RS04930 or WP_001288714.1 | -
IPBET: 3-Isopropylbut-3-enoyl-CoA thioesterase | 3-Isopropylbut-3-enoyl-CoA + Water ⇌ 3-Isopropylbut-3-enoic acid + Coenzyme A + 2 proton | cytosol | - | WIM_RS21560 or WIM_RS11945 | -
KCHCCOAH: 2-Ketocyclohexane-1-carboxyl-CoA Hydrolase | 2-Oxocyclohexane-1-carbonyl-CoA + Water ⇌ 2 proton + Pimeloyl-CoA | cytosol | - | WIM_RS11945 or WIM_RS21560 | -
MDOCPPT: ATP:5-methyldeoxycytidine-5-phosphate phosphotransferase | ATP + Deoxy-5-methylcytidylate ⇌ 5-Methyldeoxycytidine diphosphate + ADP | cytosol | - | WP_000224573.1 | -
MSALDOR: 3-Methylsalicylaldehyde: NAD+ Oxidoreductase | Water + 2-Hydroxy-3-methylbenzaldehyde + Nicotinamide adenine dinucleotide ⇌ 3-Methylsalicylate + 2 proton + Nicotinamide adenine dinucleotide - reduced | cytosol | - | WIM_RS05750 or WP_001289179.1 or WP_000799949.1 | -
NPTHALDOR: 1-Naphthaldehyde: NAD+ Oxidoreductase | 1-Naphthaldehyde + Water + Nicotinamide adenine dinucleotide ⇌ alpha-Naphthoic acid + 2 proton + Nicotinamide adenine dinucleotide - reduced | cytosol | - | WP_000799949.1 or WP_001289179.1 or WIM_RS05750 | -
NPTHLTOR: 2-Naphthaldehyde: NAD+ Oxidoreductase | 2-Naphthaldehyde + Water + Nicotinamide adenine dinucleotide ⇌ beta-Naphthoic acid + 2 proton + Nicotinamide adenine dinucleotide - reduced | cytosol | - | WP_001289179.1 or WP_000799949.1 or WIM_RS05750 | -
PCNH: Penicillin hydrolase | Water + Penicillin ⇌ proton + Penicilloic acid | cytosol | - | WIM_RS01785 or WIM_RS13175 | -
PNCLNH: Penicillin G Hydrolase | Water + Penicillin G → Benzylpenicilloic acid + proton | cytosol | - | WIM_RS01785 or WIM_RS13175 | -
PPDMCOR: 2-phenyl-1,3-propanediol monocarbamate:NAD+ oxidoreductase | 2-Phenyl-1,3-propanediol monocarbamate + Nicotinamide adenine dinucleotide ⇌ 3-Carbamoyl-2-phenylpropionaldehyde + proton + Nicotinamide adenine dinucleotide - reduced | cytosol | - | WIM_RS03315 or WIM_RS17045 or WP_001528388.1 or WP_000234746.1 or WIM_RS04930 or WP_001288714.1 or WIM_RS21635 or WIM_RS01210 or WIM_RS15990 or WP_000737369.1 or WIM_RS19970 | -
TCLPOR: trans-3-Chloro-2-propene-1-ol:NAD+ oxidoreductase | Nicotinamide adenine dinucleotide + trans-3-Chloro-2-propene-1-ol ⇌ proton + Nicotinamide adenine dinucleotide - reduced + trans-3-Chloroallyl aldehyde | cytosol | - | WP_001288714.1 or WIM_RS04930 or WP_000234746.1 or WP_001528388.1 or WIM_RS17045 or WIM_RS03315 or WIM_RS19970 or WP_000737369.1 or WIM_RS15990 or WIM_RS01210 or WIM_RS21635 | -
TIMNPOR: 6-thioinosine 5-monophosphate:NAD+ oxidoreductase | 6-Thioinosine 5-monophosphate + Water + Nicotinamide adenine dinucleotide ⇌ 6-Thioxanthine 5-monophosphate + proton + Nicotinamide adenine dinucleotide - reduced | cytosol | - | WP_001296289.1 | -
VMCNPT: ATP:viomycin O-phosphotransferase | ATP + Viomycin ⇌ ADP + proton + O-Phosphoviomycin | cytosol | - | WIM_RS02455 or WP_000002907.1 | -

Genes: WP_001283506.1, WIM_RS10935, WP_001288714.1, WP_000234746.1, WIM_RS04930, WP_001528388.1, WIM_RS03315, WIM_RS17045, WIM_RS19970, WP_000737369.1, WIM_RS15990, WIM_RS21635, WIM_RS01210, WIM_RS05750, WP_001289179.1, WP_000799949.1, WP_001094473.1, WIM_RS10060, WP_001298606.1, WP_000187876.1, WIM_RS16060, WP_000281692.1, WIM_RS07695, WIM_RS03760, WIM_RS01785, WIM_RS13175, WIM_RS20585, WIM_RS20645, WP_001173653.1, WIM_RS09115, WP_000808349.1, WP_000334221.1, WIM_RS11195, WP_001296288.1, WIM_RS10415, WIM_RS0124660, WIM_RS11945, WIM_RS21560, WP_000224573.1, WP_001296289.1, WIM_RS02455, WP_000002907.1